One subsystem of Path2Models BMID000000142480, a genome-scale metabolic model of Ruminococcus bromii L2-63: 27 reactions and 21 genes.
The model assigns no subsystems; reactions are grouped by the KEGG pathway of their KEGG reaction, so a group may be only a fragment of its pathway. Arrows are two-way because the pipeline did not curate directions.

reaction | equation | compartment | EC | gene rule | PMID
(S)-malate hydro-lyase (fumarate-forming) | H2O + fumarate(2-) <=> (S)-malate | intracellular | 4.2.1.2 | RBR_06460 | -
(S)-malate:NAD+ oxidoreductase (decarboxylating) | NAD(+) + (S)-malate <=> NADH(2-) + CO(2) + pyruvate | intracellular | 1.1.1.38, 1.1.1.39, 1.1.1.40, 4.1.1.3 | RBR_16640 | -
ATP:oxaloacetate carboxy-lyase (transphosphorylating;phosphoenolpyruvate-forming) | CO(2) + ADP + phosphoenolpyruvate <=> ATP + oxaloacetate | intracellular | 4.1.1.49 | RBR_01860 | -
oxaloacetate carboxy-lyase (pyruvate-forming) | H(+) + oxaloacetate <=> CO(2) + pyruvate | intracellular | 1.1.1.38, 1.1.1.40, 4.1.1.-, 4.1.1.3 | RBR_10820 or RBR_18610 | -
pyruvate:thiamin diphosphate acetaldehydetransferase (decarboxylating) | H(+) + H(+) + pyruvate + Thiamine diphosphate <=> CO(2) + 2-Hydroxyethyl-ThPP | intracellular | 1.2.4.1, 2.2.1.6, 4.1.1.1 | RBR_05610 or RBR_10870 or RBR_10880 | -
pyruvate:ferredoxin 2-oxidoreductase (CoA-acetylating) | H(+) + CO(2) + reduced ferredoxin + acetyl-CoA(4-) <=> CoA + oxidized ferredoxin + pyruvate | intracellular | 1.2.7.-, 1.2.7.1 | RBR_07260 | -
(S)-Lactate:NAD+ oxidoreductase | H(+) + NADH(2-) + pyruvate <=> (S)-lactate + NAD(+) | intracellular | 1.1.1.27 | RBR_04400 | -
(S)-Lactate:ferricytochrome-c 2-oxidoreductase | 2 H(+) + pyruvate + 2 ferrocytochrome c <=> (S)-lactate + 2 ferricytochrome c | intracellular | 1.1.2.3 | RBR_04400 | -
(S)-Lactate:oxaloacetate oxidoreductase | pyruvate + (S)-malate <=> (S)-lactate + oxaloacetate | intracellular | 1.1.99.7 | RBR_04400 | -
phosphate:oxaloacetate carboxy-lyase (adding phosphate;phosphoenolpyruvate-forming) | H(+) + oxaloacetate + phosphate <=> CO(2) + H2O + phosphoenolpyruvate | intracellular | 4.1.1.31 | RBR_01860 | -
GTP:oxaloacetate carboxy-lyase (adding GTP;phosphoenolpyruvate-forming) | H(+) + oxaloacetate + GTP <=> CO(2) + GDP(2-) + phosphoenolpyruvate | intracellular | 4.1.1.32 | RBR_01860 | -
ITP:oxaloacetate carboxy-lyase (adding ITP; phosphoenolpyruvate-forming) | H(+) + CO(2) + phosphoenolpyruvate + IDP <=> ITP(3-) + oxaloacetate | intracellular | 4.1.1.32, 4.1.1.49 | RBR_01860 | -
Pyruvate:carbon-dioxide ligase (ADP-forming) | pyruvate + ATP + bicarbonate <=> H(+) + oxaloacetate + ADP + phosphate | intracellular | 6.4.1.1 | RBR_10820 or RBR_18610 | -
ATP:pyruvate 2-O-phosphotransferase | pyruvate + ATP <=> H(+) + ADP + phosphoenolpyruvate | intracellular | 2.7.1.40 | RBR_08310 | -
ATP:pyruvate,phosphate phosphotransferase | pyruvate + ATP + phosphate <=> H(+) + diphosphate(3-) + AMP + phosphoenolpyruvate | intracellular | 2.7.9.1 | RBR_04040 | -
NTP:pyruvate O2-phosphotransferase | pyruvate + ribonucleoside triphosphate <=> ribonucleoside diphosphate + phosphoenolpyruvate | intracellular | 2.7.1.40 | RBR_08310 | -
ATP:pyruvate,water phosphotransferase | H2O + pyruvate + ATP <=> 2 H(+) + AMP + phosphoenolpyruvate + phosphate | intracellular | 2.7.9.2 | RBR_08310 | -
ATP:acetate adenylyltransferase | H(+) + acetate + ATP <=> diphosphate(3-) + acetyl AMP | intracellular | 6.2.1.1 | RBR_06300 | -
acetyl adenylate:CoA acetyltransferase | H(+) + AMP + acetyl-CoA(4-) <=> CoA + acetyl AMP | intracellular | 6.2.1.1 | RBR_06300 | -
diphosphate:acetate phosphotransferase | acetyl phosphate(2-) + phosphate <=> diphosphate(3-) + acetate | intracellular | 2.7.2.12 | RBR_03910 | -
ATP:acetate phosphotransferase | acetyl phosphate(2-) + ADP <=> acetate + ATP | intracellular | 2.7.2.1, 2.7.2.15 | RBR_03910 | -
Acetate:CoA ligase (ADP-forming) | CoA + acetate + ATP <=> acetyl-CoA(4-) + ADP + phosphate | intracellular | 6.2.1.13 | RBR_06300 | -
acetyl-CoA:3-methyl-2-oxobutanoate C-acetyltransferase (thioester-hydrolysing, carboxymethyl-forming) | H2O + acetyl-CoA(4-) + 3-methyl-2-oxobutanoate <=> H(+) + CoA + (2S)-2-isopropylmalate(2-) | intracellular | 2.3.3.13, 4.1.3.12 | RBR_03080 | -
acetaldehyde:NAD+ oxidoreductase (CoA-acetylating) | H(+) + NADH(2-) + acetyl-CoA(4-) <=> CoA + acetaldehyde + NAD(+) | intracellular | 1.2.1.10 | RBR_03880 | -
acetyl-CoA:phosphate acetyltransferase | CoA + acetyl phosphate(2-) <=> acetyl-CoA(4-) + phosphate | intracellular | 2.3.1.8 | RBR_01900 | -
Acetyl-CoA:formate C-acetyltransferase | CoA + pyruvate <=> acetyl-CoA(4-) + formate | intracellular | 1.97.1.4, 2.3.1.54 | RBR_07260 | -
Acetyl-CoA:carbon-dioxide ligase (ADP-forming) | H(+) + malonyl-CoA(5-) + ADP + phosphate <=> acetyl-CoA(4-) + ATP + bicarbonate | intracellular | 6.4.1.2 | RBR_01630 or RBR_01650 or RBR_01660 or RBR_01670 | -

Subsystem: Pyruvate metabolism